CoA synthesis in Bacillus mycoides BHP
Subsystem of AGORA2 Bacillus mycoides BHP, a genome-scale metabolic model of Bacillus mycoides BHP, version 2.01. It holds 10 reactions and 13 genes.

1. acyl-carrier protein synthase, EC 2.7.8.7
   apoprotein + CoA -> acyl carrier protein + H+ + adenosine 3,5-bismonophosphate(4-)  (cytosol)
   Genes: Bacillus_mycoides_BHP__.RAST.CDS.2951

2. 3-methyl-2-oxobutanoate hydroxymethyltransferase, EC 2.1.2.11
   3-methyl-2-oxobutanoate + H2O + 5,10-Methylenetetrahydrofolate -> 2-Dehydropantoate + 5,6,7,8-Tetrahydrofolate  (cytosol)
   Genes: Bacillus_mycoides_BHP__.RAST.CDS.4189

3. 2 dehydropantoate 2 reductase, EC 1.1.1.169
   2-Dehydropantoate + H+ + NADPH <-> NADP+ + (R)-Pantoate  (cytosol)
   Genes: (Bacillus_mycoides_BHP__.RAST.CDS.4049 or Bacillus_mycoides_BHP__.RAST.CDS.4432) or (Bacillus_mycoides_BHP__.RAST.CDS.1115 or Bacillus_mycoides_BHP__.RAST.CDS.4466)

4. pantothenate synthase, EC 6.3.2.1
   beta-alanine + ATP + (R)-Pantoate -> AMP + H+ + (R)-Pantothenate + Diphosphate  (cytosol)
   Genes: Bacillus_mycoides_BHP__.RAST.CDS.4190

5. Pantothenate Kinase, EC 2.7.1.33
   ATP + (R)-Pantothenate -> D-4-Phosphopantothenate + ADP + H+  (cytosol)
   Genes: Bacillus_mycoides_BHP__.RAST.CDS.2777 or Bacillus_mycoides_BHP__.RAST.CDS.5567

6. Phosphopantothenate-Cysteine Ligase, EC 6.3.2.-, 6.3.2.5
   D-4-Phosphopantothenate + ATP + L-cysteine -> N-((R)-4-Phosphopantothenoyl)-L-cysteine + AMP + H+ + Diphosphate  (cytosol)
   Genes: Bacillus_mycoides_BHP__.RAST.CDS.5590 or Bacillus_mycoides_BHP__.RAST.CDS.1059

7. Phosphopantothenoylcysteine Decarboxylase, EC 4.1.1.36
   N-((R)-4-Phosphopantothenoyl)-L-cysteine + H+ -> CO2 + Pantetheine 4-phosphate  (cytosol)
   Genes: (Bacillus_mycoides_BHP__.RAST.CDS.1059 or Bacillus_mycoides_BHP__.RAST.CDS.5590) and Bacillus_mycoides_BHP__.RAST.CDS.1059

8. Phosphopantetheine Adenylyltransferase (Ec 2.7.7.3)
   ATP + H+ + Pantetheine 4-phosphate -> Dephospho-CoA + Diphosphate  (cytosol)
   Genes: Bacillus_mycoides_BHP__.RAST.CDS.1124

9. Dephospho Coenzyme A Kinase, EC 2.7.1.24
   ATP + Dephospho-CoA -> ADP + CoA + H+  (cytosol)
   Genes: Bacillus_mycoides_BHP__.RAST.CDS.1835

10. (R)-4-Phosphopantothenate:L-Cysteine Ligase Ec:6.3.2.5
   D-4-Phosphopantothenate + CTP + L-cysteine -> N-((R)-4-Phosphopantothenoyl)-L-cysteine + CMP + H+ + Diphosphate  (cytosol)
   Genes: Bacillus_mycoides_BHP__.RAST.CDS.5590 or Bacillus_mycoides_BHP__.RAST.CDS.1059